Cardiolipin Biosynthesis CL(13:0/i-13:0/a-17:0/19:0) (SMP0197186)

Organism: Homo sapiens
Category: Metabolite Pathway / Metabolic

Description:
Cardiolipin (CL) is an important component of the inner mitochondrial membrane where it constitutes about 20% of the total lipid composition. It is essential for the optimal function of numerous enzymes that are involved in mitochondrial energy metabolism (Wikipedia). Cardiolipin biosynthesis occurs mainly in the mitochondria, but there also exists an alternative synthesis route for CDP-diacylglycerol that takes place in the endoplasmic reticulum. This second route may supplement this pathway. All membrane-localized enzymes are coloured dark green in the image. First, dihydroxyacetone phosphate (or glycerone phosphate) from glycolysis is used by the cytosolic enzyme glycerol-3-phosphate dehydrogenase [NAD(+)] to synthesize sn-glycerol 3-phosphate. Second, the mitochondrial outer membrane enzyme glycerol-3-phosphate acyltransferase esterifies an acyl-group to the sn-1 position of sn-glycerol 3-phosphate to form 1-acyl-sn-glycerol 3-phosphate (lysophosphatidic acid or LPA). Third, the enzyme 1-acyl-sn-glycerol-3-phosphate acyltransferase converts LPA into phosphatidic acid (PA or 1,2-diacyl-sn-glycerol 3-phosphate) by esterifying an acyl-group to the sn-2 position of the glycerol backbone. PA is then transferred to the inner mitochondrial membrane to continue cardiolipin synthesis. Fourth, magnesium-dependent phosphatidate cytidylyltransferase catalyzes the conversion of PA into CDP-diacylglycerol. Fifth, CDP-diacylglycerol--glycerol-3-phosphate 3-phosphatidyltransferase synthesizes phosphatidylglycerophosphate (PGP). Sixth, phosphatidylglycerophosphatase and protein-tyrosine phosphatase dephosphorylates PGP to form phosphatidylglycerol (PG). Last, cardiolipin synthase catalyzes the synthesis of cardiolipin by transferring a phosphatidyl group from a second CDP-diacylglycerol to PG. It requires a divalent metal cation cofactor.

References:
PMID 16678169, PMID 21173190, PMID 22409430, PMID 16460752, PMID 24549054, PMID 7772607, PMID 14702039, PMID 17974005